One subsystem of AGORA2 Bifidobacterium sp MSTE12, a genome-scale metabolic model of Bifidobacterium sp MSTE12, version 2.01: 113 reactions and 109 genes.

1. Demand for ATP, Cytosolic
   ATP + H2O → ADP + H+ + phosphate  (cytosol)

2. DNA replication
   → DNA replication  (cytosol)
   Genes: HMPREF1494_RS02955 and unknown genes and HMPREF1494_RS08630 and HMPREF1494_RS07260 and HMPREF1494_RS07700 and HMPREF1494_RS06950 and unknown gene and HMPREF1494_RS08620 and (HMPREF1494_RS08520 or HMPREF1494_RS08285) and unknown gene and HMPREF1494_RS10725 and unknown gene and HMPREF1494_RS10710 and unknown gene and (HMPREF1494_RS00045 or HMPREF1494_RS05285 or HMPREF1494_RS02135 or HMPREF1494_RS03920 or HMPREF1494_RS03850) and HMPREF1494_RS10730 and HMPREF1494_RS00550 and HMPREF1494_RS10705 and HMPREF1494_RS06920 and HMPREF1494_RS02325 and unknown gene and (HMPREF1494_RS09075 or HMPREF1494_RS07060)

3. Protein biosynthesis
   → Protein biosynthesis  (cytosol)
   Genes: HMPREF1494_RS01335 and unknown gene and HMPREF1494_RS01325 and (HMPREF1494_RS04410 or HMPREF1494_RS06260) and HMPREF1494_RS07775 and HMPREF1494_RS01380 and HMPREF1494_RS01425 and HMPREF1494_RS01260 and HMPREF1494_RS00840 and unknown gene and HMPREF1494_RS02790 and HMPREF1494_RS01440 and unknown gene and HMPREF1494_RS01430 and HMPREF1494_RS01300 and HMPREF1494_RS00880 and (HMPREF1494_RS01420 or HMPREF1494_RS11245) and HMPREF1494_RS07485 and HMPREF1494_RS00505 and HMPREF1494_RS06265 and HMPREF1494_RS05530 and HMPREF1494_RS02805 and HMPREF1494_RS00985 and HMPREF1494_RS01385 and HMPREF1494_RS00255 and HMPREF1494_RS01265 and HMPREF1494_RS01885 and HMPREF1494_RS06255 and HMPREF1494_RS01310 and HMPREF1494_RS01365 and HMPREF1494_RS05525 and HMPREF1494_RS07420 and (HMPREF1494_RS06050 or HMPREF1494_RS02755) and HMPREF1494_RS02590 and HMPREF1494_RS05860 and HMPREF1494_RS07415 and unknown gene and HMPREF1494_RS01350 and HMPREF1494_RS00925 and HMPREF1494_RS07685 and HMPREF1494_RS10835 and HMPREF1494_RS01375 and HMPREF1494_RS01115 and HMPREF1494_RS01120 and HMPREF1494_RS01355 and HMPREF1494_RS00530 and HMPREF1494_RS03925 and HMPREF1494_RS01320 and HMPREF1494_RS10700 and HMPREF1494_RS01345 and HMPREF1494_RS02965 and HMPREF1494_RS03130 and HMPREF1494_RS01340 and HMPREF1494_RS00885 and HMPREF1494_RS03910 and HMPREF1494_RS01305 and (HMPREF1494_RS06055 or HMPREF1494_RS01195) and HMPREF1494_RS01400 and HMPREF1494_RS08695 and unknown gene and HMPREF1494_RS04925 and HMPREF1494_RS03125 and HMPREF1494_RS01360 and HMPREF1494_RS01390 and HMPREF1494_RS01330 and HMPREF1494_RS07870 and HMPREF1494_RS01395 and HMPREF1494_RS01575 and HMPREF1494_RS09395 and (HMPREF1494_RS06060 or HMPREF1494_RS01370) and HMPREF1494_RS06210 and HMPREF1494_RS02035 and HMPREF1494_RS02595 and HMPREF1494_RS01315 and HMPREF1494_RS01705 and HMPREF1494_RS03915 and HMPREF1494_RS02835

4. RNA transcription
   → RNA transcription  (cytosol)
   Genes: HMPREF1494_RS02830 and unknown gene and HMPREF1494_RS06915 and HMPREF1494_RS10695 and unknown gene and HMPREF1494_RS02770 and unknown gene and HMPREF1494_RS10110 and HMPREF1494_RS10105 and HMPREF1494_RS01470 and HMPREF1494_RS10090 and HMPREF1494_RS01435 and HMPREF1494_RS10640

Boundary reactions, cytosol, leaves the system: 4-Hydroxy-benzyl alcohol; 5-deoxyribose.

Boundary reactions, cytosol, both ways: 4,5-dihydroxy-2,3-pentanedione; Produced biomass; Peptidoglycan polymer (n-1 subunits).

Boundary reactions, extracellular space, both ways: meso-2,6-Diaminoheptanedioate; 4-Aminobutanoate; Acetate; Acetaldehyde; N-acetyl-D-glucosamine; L-alanine; L-alanyl-L-aspartate; L-alanyl-L-glutamine; L-alanyl-L-glutamate; L-alanylglycine; L-alanyl-L-histidine; L-alanyl-L-leucine; L-alanyl-L-threonine; L-arabinose; Arabinotriose; Arbutin; L-asparagine; Biotin; calcium(2+); Cadmium; L-cysteinylglycine; Chloride; Carbon dioxide; Co2+; Cu2+; Dextrin; 2-deoxy-D-ribose; Ethanol; Fe2+; Fe3+; Formate; D-Fructose; Fumarate; D-Galactose; galactitol; D-Glucosamine; glycolaldehyde; D-glucose; D-gluconate; L-glutamine; L-glutamate; Glycyl-L-asparagine; Glycyl-L-aspartate; Glycerol; Gly-Cys; Glycyl-L-glutamine; Glycyl-L-glutamate; Glycylleucine; Glycyl-L-methionine; Glycylphenylalanine; Glycylproline; Glycyl-L-tyrosine; proton; Water; Hg2+; L-histidine; L-isoleucine; potassium; L-lactate; L-leucine; Maltose; Maltohexaose; maltotriose; D-Mannose; mannotriose (beta-1,4); D-Methionine; L-methionine; L-methionyl-L-alanine; L-methionine-R-sulfoxide; L-Methionine Sulfoxide; magnesium; Mn2+; D-Mannitol; Menaquinone 7; Sodium; Nicotinate; Ammonium; O2; octadecanoate (n-C18:0); Lead; L-phenylalanine; Protoheme; hydrogenphosphate; (R)-Pantothenate; L-proline; D-ribose; Riboflavin; Salicin; D-glucitol; L-serine; Siroheme; sulfate; Spermidine; Stachyose; Succinate; Sucrose; Thiamin; Trehalose; L-tryptophan; L-tyrosine; L-valine; Xanthine; aldehydo-D-xylose; Zinc.

Genes: HMPREF1494_RS02955, HMPREF1494_RS08630, HMPREF1494_RS07260, HMPREF1494_RS07700, HMPREF1494_RS06950, HMPREF1494_RS08620, HMPREF1494_RS08520, HMPREF1494_RS08285, HMPREF1494_RS10725, HMPREF1494_RS10710, HMPREF1494_RS00045, HMPREF1494_RS05285, HMPREF1494_RS02135, HMPREF1494_RS03920, HMPREF1494_RS03850, HMPREF1494_RS10730, HMPREF1494_RS00550, HMPREF1494_RS10705, HMPREF1494_RS06920, HMPREF1494_RS02325, HMPREF1494_RS09075, HMPREF1494_RS07060, HMPREF1494_RS01335, HMPREF1494_RS01325, HMPREF1494_RS04410, HMPREF1494_RS06260, HMPREF1494_RS07775, HMPREF1494_RS01380, HMPREF1494_RS01425, HMPREF1494_RS01260, HMPREF1494_RS00840, HMPREF1494_RS02790, HMPREF1494_RS01440, HMPREF1494_RS01430, HMPREF1494_RS01300, HMPREF1494_RS00880, HMPREF1494_RS01420, HMPREF1494_RS11245, HMPREF1494_RS07485, HMPREF1494_RS00505, HMPREF1494_RS06265, HMPREF1494_RS05530, HMPREF1494_RS02805, HMPREF1494_RS00985, HMPREF1494_RS01385, HMPREF1494_RS00255, HMPREF1494_RS01265, HMPREF1494_RS01885, HMPREF1494_RS06255, HMPREF1494_RS01310, HMPREF1494_RS01365, HMPREF1494_RS05525, HMPREF1494_RS07420, HMPREF1494_RS06050, HMPREF1494_RS02755, HMPREF1494_RS02590, HMPREF1494_RS05860, HMPREF1494_RS07415, HMPREF1494_RS01350, HMPREF1494_RS00925, HMPREF1494_RS07685, HMPREF1494_RS10835, HMPREF1494_RS01375, HMPREF1494_RS01115, HMPREF1494_RS01120, HMPREF1494_RS01355, HMPREF1494_RS00530, HMPREF1494_RS03925, HMPREF1494_RS01320, HMPREF1494_RS10700, HMPREF1494_RS01345, HMPREF1494_RS02965, HMPREF1494_RS03130, HMPREF1494_RS01340, HMPREF1494_RS00885, HMPREF1494_RS03910, HMPREF1494_RS01305, HMPREF1494_RS06055, HMPREF1494_RS01195, HMPREF1494_RS01400, HMPREF1494_RS08695, HMPREF1494_RS04925, HMPREF1494_RS03125, HMPREF1494_RS01360, HMPREF1494_RS01390, HMPREF1494_RS01330, HMPREF1494_RS07870, HMPREF1494_RS01395, HMPREF1494_RS01575, HMPREF1494_RS09395, HMPREF1494_RS06060, HMPREF1494_RS01370, HMPREF1494_RS06210, HMPREF1494_RS02035, HMPREF1494_RS02595, HMPREF1494_RS01315, HMPREF1494_RS01705, HMPREF1494_RS03915, HMPREF1494_RS02835, HMPREF1494_RS02830, HMPREF1494_RS06915, HMPREF1494_RS10695, HMPREF1494_RS02770, HMPREF1494_RS10110, HMPREF1494_RS10105, HMPREF1494_RS01470, HMPREF1494_RS10090, HMPREF1494_RS01435, HMPREF1494_RS10640

Subsystem: Exchange/demand reaction